Propanoate metabolism in Carnobacterium maltaromaticum
Subsystem of Carnobacterium_maltaromaticum_A41_bc85_testmultiplegenomes (TheMEMOLab/SalmonMicrobialGenomeAtlas_SMGA), a genome-scale metabolic model of Carnobacterium maltaromaticum. It holds 6 reactions and 11 genes.
The model file names no subsystems; reactions are grouped by the subsystem or pathway that their identifiers have in BiGG, VMH, KEGG or MetaCyc, so a group may be only a fragment of its pathway.

1. glycerone phosphate phosphate lyase methylglyoxal forming, EC 4.2.3.3
   Dihydroxyacetone phosphate -> Phosphate + Methylglyoxal  (cytosol)
   Genes: Carnobacterium_maltaromaticum_A41_bc85__testmultiplegenomes.RAST.CDS.3297

2. R02528, EC 1.1.1.-
   H+ + NADPH + Methylglyoxal <-> NADP+ + Acetol cytosol  (cytosol)
   Genes: Carnobacterium_maltaromaticum_A41_bc85__testmultiplegenomes.RAST.CDS.1292

3. Acetoacetyl CoA acetate CoA transferase, EC 2.8.3.-, 2.8.3.8
   Acetoacetyl-CoA + Acetate -> Acetyl-CoA + Acetoacetate  (cytosol)
   Genes: Carnobacterium_maltaromaticum_A41_bc85__testmultiplegenomes.RAST.CDS.1044

4. Propane 1 3 diol NAD plus 1 oxidoreductase, EC 1.1.1.1, 1.1.1.202
   H+ + NADH + Propanal <-> NAD+ + 1-Propanol  (cytosol)
   Genes: Carnobacterium_maltaromaticum_A41_bc85__testmultiplegenomes.RAST.CDS.534 or Carnobacterium_maltaromaticum_A41_bc85__testmultiplegenomes.RAST.CDS.641 or Carnobacterium_maltaromaticum_A41_bc85__testmultiplegenomes.RAST.CDS.169 or Carnobacterium_maltaromaticum_A41_bc85__testmultiplegenomes.RAST.CDS.1774 or Carnobacterium_maltaromaticum_A41_bc85__testmultiplegenomes.RAST.CDS.2441

5. propanoyl CoA formate C propanoyltransferase, EC 2.3.1.-, 2.3.1.54
   CoA + 2-Oxobutanoate <-> Formate + Propanoyl-CoA  (cytosol)
   Genes: Carnobacterium_maltaromaticum_A41_bc85__testmultiplegenomes.RAST.CDS.1917 or Carnobacterium_maltaromaticum_A41_bc85__testmultiplegenomes.RAST.CDS.1916

6. propanoyl CoA phosphate propanoyltransferase, EC 2.3.1.-, 2.3.1.222, 2.3.1.8
   Phosphate + Propanoyl-CoA <-> CoA + Propanoyl phosphate  (cytosol)
   Genes: Carnobacterium_maltaromaticum_A41_bc85__testmultiplegenomes.RAST.CDS.707

Genes: Carnobacterium_maltaromaticum_A41_bc85__testmultiplegenomes.RAST.CDS.707, Carnobacterium_maltaromaticum_A41_bc85__testmultiplegenomes.RAST.CDS.3297, Carnobacterium_maltaromaticum_A41_bc85__testmultiplegenomes.RAST.CDS.1044, Carnobacterium_maltaromaticum_A41_bc85__testmultiplegenomes.RAST.CDS.534, Carnobacterium_maltaromaticum_A41_bc85__testmultiplegenomes.RAST.CDS.641, Carnobacterium_maltaromaticum_A41_bc85__testmultiplegenomes.RAST.CDS.169, Carnobacterium_maltaromaticum_A41_bc85__testmultiplegenomes.RAST.CDS.1774, Carnobacterium_maltaromaticum_A41_bc85__testmultiplegenomes.RAST.CDS.2441, Carnobacterium_maltaromaticum_A41_bc85__testmultiplegenomes.RAST.CDS.1292, Carnobacterium_maltaromaticum_A41_bc85__testmultiplegenomes.RAST.CDS.1917, Carnobacterium_maltaromaticum_A41_bc85__testmultiplegenomes.RAST.CDS.1916